Beta-alanine metabolism in Homo sapiens
Subsystem of blankName (saracardoso/Metabolic_Models), a genome-scale metabolic model of Homo sapiens. It holds 13 reactions and 19 genes.

reaction | equation | compartment | EC | gene rule | PMID
MAR04078 | H2O + O2 + spermine => 3-amino-propanal + H2O2 + spermidine | cytosol | 1.5.3.17 | SMOX | -
MAR04079 | 3-amino-propanal + H2O + NADP+ => beta-alanine + 2 H+ + NADPH | cytosol | 1.2.1.3 | ALDH3A2 or ALDH2 or ALDH1B1 or ALDH9A1 or ALDH7A1 | -
MAR04425 | ATP + beta-alanine + histidine => AMP + carnosine + H+ + PPi | cytosol | 6.3.2.11 | CARNS1 | 448355, 487087
MAR04427 | carnosine + H2O => beta-alanine + histidine | cytosol | 3.4.13.3, 3.4.13.20 | CNDP2 or CNDP1 | 2334521, 4026801 Closed in the default model.
MAR07993 | 3-amino-propanal + H2O + NAD+ => beta-alanine + 2 H+ + NADH | cytosol | 1.2.1.3 | ALDH3A2 or ALDH2 or ALDH1B1 or ALDH9A1 or ALDH7A1 | - Closed in the default model.
MAR07991 | H2O + O2 + spermidine => 1,3-diaminopropane + 4-aminobutanal + H2O2 | cytosol | - | - | -
MAR07992 | 1,3-diaminopropane + H2O + O2 => 3-amino-propanal + H+ + H2O2 + NH3 | cytosol | 1.4.3.6, 1.4.3.21, 1.4.3.22 | AOC1 or AOC3 or AOC2 | - Closed in the default model.
1, 3-Diaminopropane:Oxygen Oxidoreductase (Deaminating) | 1,3-diaminopropane + H2O + O2 => 3-amino-propanal + H2O2 + NH4+ | cytosol | 1.4.3.6 | AOC1 or AOC3 or AOC2 | 15035803, 8920635, 9653080 Closed in the default model.
MAR04689 | 4-aminobutanal + H2O + NAD+ => 4-aminobutyrate + 2 H+ + NADH | cytosol | - | ALDH9A1 | -
MAR04174 | aspartate + H+ => beta-alanine + CO2 | cytosol | 4.1.1.11, 4.1.1.15 | GAD1 or GAD2 | 10411630, 12887686, 1516767, 2878977, 6387051, 6707648 Closed in the default model.
MAR04330 | 3-oxopropanoate + glutamate => AKG + beta-alanine | mitochondria | 2.6.1.55, 2.6.1.19 | ABAT | 10447691, 23842, 3113494, 3132542, 4154214, 4719123, 7851425 Closed in the default model.
MAR04347 | 3-ureidopropionate + H+ + H2O => beta-alanine + CO2 + NH3 | cytosol | 3.5.1.6 | UPB1 | 10542323, 15638804, 3678231
MAR04735 | acrylyl-CoA + H2O <=> 3-hydroxypropionyl-CoA | mitochondria | 4.2.1.17 | HADHA and EHHADH and ECHS1 | 10671535